A KEGG organism pathway
Organism: Streptococcus agalactiae COH1 (Prokaryotes > Bacteria > Bacilli > Streptococcus)
Projected from a reference pathway through KEGG orthologs, so not all of it need apply to this organism.

Reaction sequence 1:
(1) Ascorbate => L-Ascorbate 6-phosphate. Protein N(pi)-phospho-L-histidine + Ascorbate <=> Protein histidine + L-Ascorbate 6-phosphate (R07671, EC 2.7.1.194). Catalysed by ascorbate PTS system EIIA or EIIAB component: GBSCOH1_1660; ascorbate PTS system EIIB component: GBSCOH1_0196, GBSCOH1_1661; ascorbate PTS system EIIC component: GBSCOH1_0197, GBSCOH1_1662.
(2) L-Ascorbate 6-phosphate => 3-Dehydro-L-gulonate 6-phosphate. L-Ascorbate 6-phosphate + H2O <=> 3-Dehydro-L-gulonate 6-phosphate (R07677, EC 3.1.1.-). Catalysed by L-ascorbate 6-phosphate lactonase: GBSCOH1_1647.
(3) 3-Dehydro-L-gulonate 6-phosphate => L-Xylulose 5-phosphate. 3-Dehydro-L-gulonate 6-phosphate + H+ <=> L-Xylulose 5-phosphate + CO2 (R07125, EC 4.1.1.85). Catalysed by 3-dehydro-L-gulonate-6-phosphate decarboxylase: GBSCOH1_1659.
(4) L-Xylulose 5-phosphate => L-Ribulose 5-phosphate. L-Ribulose 5-phosphate <=> L-Xylulose 5-phosphate (R03244, EC 5.1.3.22). Catalysed by L-ribulose-5-phosphate 3-epimerase: GBSCOH1_1658.
(5) L-Ribulose 5-phosphate <=> D-Xylulose 5-phosphate (R05850, EC 5.1.3.4). Catalysed by L-ribulose-5-phosphate 4-epimerase: GBSCOH1_1657.

Further reactions:
* beta-D-Glucuronoside => D-Glucuronate. H2O + beta-D-Glucuronoside <=> D-Glucuronate + Alcohol (R01478, EC 3.2.1.31). Catalysed by beta-glucuronidase: GBSCOH1_0625.
* 3-Dehydro-L-gulonate => 3-Dehydro-L-gulonate 6-phosphate. 3-Dehydro-L-gulonate + ATP <=> 3-Dehydro-L-gulonate 6-phosphate + ADP (R07127, EC 2.7.1.53). Catalysed by L-xylulokinase: GBSCOH1_1650.

Name of this pathway: Ascorbate and aldarate metabolism - Streptococcus agalactiae COH1
KEGG pathway sagt00053
Class: Metabolism > Carbohydrate metabolism

Modules complete in this genome:
* Ascorbate degradation, ascorbate => D-xylulose-5P (M00550)
